Path2Models BMID000000141862: genome-scale metabolic model of Bacillus thuringiensis subsp. konkukian (strain 97-27)
Generated automatically from KEGG and MetaCyc with the SuBliMinaL Toolbox for the Path2Models project (PMID 24180668). The file also holds 2048 placeholder transport steps without genes, one for each metabolite, which are not listed.

The model has 2140 reactions, 4033 metabolites and 2113 genes. Metabolites by compartment: intracellular 2000, extracellular 2000, biomass 33.
The model assigns no subsystems; reactions are grouped by the KEGG pathway of their KEGG reaction, so a group may be only a fragment of its pathway. Arrows are two-way because the pipeline did not curate directions.

Subsystems (reactions, genes):
- Reactions with no subsystem: 812, 733
- Purine metabolism: 98, 132
- Pyrimidine metabolism: 79, 107
- Arginine and proline metabolism: 57, 114
- Cysteine and methionine metabolism: 50, 94
- Glycolysis / Gluconeogenesis: 47, 113
- Fatty acid biosynthesis: 44, 30
- Pyruvate metabolism: 43, 113
- Amino sugar and nucleotide sugar metabolism: 36, 67
- Fatty acid degradation: 32, 33
- Butanoate metabolism: 32, 67
- Alanine, aspartate and glutamate metabolism: 32, 74
- Glycine, serine and threonine metabolism: 31, 89
- Phenylalanine, tyrosine and tryptophan biosynthesis: 31, 41
- Pentose phosphate pathway: 30, 57
- Carbon fixation pathways in prokaryotes: 30, 72
- Tyrosine metabolism: 29, 89
- Glycerophospholipid metabolism: 29, 48
- Folate biosynthesis: 29, 35
- Valine, leucine and isoleucine degradation: 28, 43
- One carbon pool by folate: 28, 23
- Porphyrin and chlorophyll metabolism: 28, 41
- Propanoate metabolism: 27, 36
- Glyoxylate and dicarboxylate metabolism: 27, 55
- Aminoacyl-tRNA biosynthesis: 27, 72
- Methane metabolism: 26, 87
- Citrate cycle (TCA cycle): 26, 50
- Tryptophan metabolism: 25, 31
- Fatty acid elongation: 25, 12
- Valine, leucine and isoleucine biosynthesis: 24, 33
- Carbon fixation in photosynthetic organisms: 23, 44
- Nitrogen metabolism: 23, 39
- Phenylalanine metabolism: 23, 31
- Starch and sucrose metabolism: 22, 31
- Histidine metabolism: 22, 51
- Fructose and mannose metabolism: 20, 36
- Pantothenate and CoA biosynthesis: 20, 46
- Nicotinate and nicotinamide metabolism: 20, 32
- Lysine biosynthesis: 19, 37
- Biotin metabolism: 19, 24
- Inositol phosphate metabolism: 18, 16
- Biosynthesis of unsaturated fatty acids: 18, 16
- Aminobenzoate degradation: 18, 65
- Terpenoid backbone biosynthesis: 18, 29
- Ubiquinone and other terpenoid-quinone biosynthesis: 18, 23
- Galactose metabolism: 16, 23
- Lysine degradation: 16, 26
- Sulfur metabolism: 15, 23
- Peptidoglycan biosynthesis: 15, 38
- Thiamine metabolism: 15, 20
- Vitamin B6 metabolism: 15, 7
- Glycerolipid metabolism: 14, 30
- Selenocompound metabolism: 14, 22
- Glutathione metabolism: 13, 18
- Benzoate degradation: 13, 58
- Limonene and pinene degradation: 13, 53
- beta-Alanine metabolism: 12, 18
- Riboflavin metabolism: 11, 12
- Streptomycin biosynthesis: 9, 13
- Bisphenol degradation: 8, 13
- Polycyclic aromatic hydrocarbon degradation: 8, 17
- Naphthalene degradation: 8, 10
- D-Glutamine and D-glutamate metabolism: 7, 25
- Chloroalkane and chloroalkene degradation: 7, 21
- alpha-Linolenic acid metabolism: 7, 10
- C5-Branched dibasic acid metabolism: 6, 17
- Phosphonate and phosphinate metabolism: 6, 7
- D-Arginine and D-ornithine metabolism: 6, 2
- Steroid degradation: 6, 0
- Tropane, piperidine and pyridine alkaloid biosynthesis: 5, 10
- Styrene degradation: 5, 11
- Xylene degradation: 5, 3
- Pentose and glucuronate interconversions: 4, 11
- Ascorbate and aldarate metabolism: 4, 6
- Cyanoamino acid metabolism: 4, 17
- Taurine and hypotaurine metabolism: 4, 11
- Glucosinolate biosynthesis: 4, 5
- Geraniol degradation: 4, 3
- Chlorocyclohexane and chlorobenzene degradation: 4, 7
- D-Alanine metabolism: 4, 16
- Polyketide sugar unit biosynthesis: 4, 8
- Lipoic acid metabolism: 4, 6
- Synthesis and degradation of ketone bodies: 3, 7
- Biosynthesis of siderophore group nonribosomal peptides: 3, 14
- Isoquinoline alkaloid biosynthesis: 3, 7
- Dioxin degradation: 3, 3
- Arachidonic acid metabolism: 3, 2
- Toluene degradation: 3, 2
- Sesquiterpenoid and triterpenoid biosynthesis: 3, 2
- Sphingolipid metabolism: 3, 2
- Retinol metabolism: 3, 9
- Isoflavonoid biosynthesis: 3, 2
- Penicillin and cephalosporin biosynthesis: 2, 4
- Novobiocin biosynthesis: 2, 5
- Caprolactam degradation: 2, 2
- Butirosin and neomycin biosynthesis: 2, 3
- Primary bile acid biosynthesis: 2, 2
- Ether lipid metabolism: 2, 1
- Stilbenoid, diarylheptanoid and gingerol biosynthesis: 2, 5
- Benzoxazinoid biosynthesis: 1, 3
- Biosynthesis of vancomycin group antibiotics: 1, 2
- Tetracycline biosynthesis: 1, 6
- Aflatoxin biosynthesis: 1, 6
- Ethylbenzene degradation: 1, 45
- Zeatin biosynthesis: 1, 1
- N-Glycan biosynthesis: 1, 1
- Biosynthesis of ansamycins: 1, 2
- Insect hormone biosynthesis: 1, 0
- Phenylpropanoid biosynthesis: 1, 1
- Flavonoid biosynthesis: 1, 1
- Linoleic acid metabolism: 1, 1
- Atrazine degradation: 1, 0

Biomass reaction BIOMASS_REACTION: glycine + L-tyrosine zwitterion + L-aspartate(1-) + L-lysinium(1+) + L-threonine zwitterion + L-isoleucine zwitterion + L-leucine zwitterion + L-valine zwitterion + L-argininium(1+) + L-asparagine zwitterion + glutamate(1-) + L-glutamine zwitterion + L-proline + L-histidine zwitterion + L-alanine zwitterion + L-serine + L-cysteine zwitterion + L-methionine zwitterion + L-phenylalanine + L-tryptophan zwitterion + AMP + GMP(3-) + CMP + UMP(2-) + dAMP + dGMP(2-) + dCMP(2-) + dTMP + glycogen + ATP => ADP + phosphate + biomass